Transport, thylakoid lumen in Chlamydomonas reinhardtii
Subsystem of iCre1355_mixo (pramotec/GSMN_chlamy), a genome-scale metabolic model of Chlamydomonas reinhardtii. It holds 18 reactions and 3 genes.

1. alpha-carotene transport
   alpha-Carotene [chloroplast] ⇌ alpha-Carotene [thylakoid Lumen]

2. beta carotene transport (Thylakoid Lumen)
   beta-Carotene [thylakoid Lumen] ⇌ beta-Carotene [chloroplast]

3. chlorophyll a transport, lumen
   Chlorophyll a [chloroplast] ⇌ Chlorophyll a [thylakoid Lumen]

4. chlorophyllide b transport, lumen
   Chlorophyllide b [chloroplast] ⇌ Chlorophyllide b [thylakoid Lumen]

5. gamma-carotene transport
   gamma-Carotene [chloroplast] ⇌ gamma-Carotene [thylakoid Lumen]

6. Geranylgeranyl diphosphate transport via diffusion, thylakoid lumen
   Geranylgeranyl diphosphate [chloroplast] ⇌ Geranylgeranyl diphosphate [thylakoid Lumen]

7. oxidized glutathione transport via diffusion, lumen
   Oxidized glutathione [chloroplast] ⇌ Oxidized glutathione [thylakoid Lumen]

8. reduced glutathione transport via diffusion, lumen
   Reduced glutathione [chloroplast] ⇌ Reduced glutathione [thylakoid Lumen]

9. H2O transport by passive diffusion, Thylakoid Lumen
   H2O [thylakoid Lumen] ⇌ H2O [chloroplast]
   Genes: Cre12.g549300.t1.2 or Cre17.g711250.t1.2

10. Divalent cation (Mg2+) transport system, thylakoid
   Magnesium [chloroplast] ⇌ Magnesium [thylakoid Lumen]
   Genes: Cre13.g564650.t1.1

11. NADPH transport  by free diffusion, Thylakoid Lumen
   NADPH [chloroplast] ⇌ NADPH [thylakoid Lumen]

12. NADP transport  by free diffusion, Thylakoid Lumen
   NADP+ [chloroplast] ⇌ NADP+ [thylakoid Lumen]

13. O2 transport (diffusion), Thylakoid Lumen
   O2 [chloroplast] ⇌ O2 [thylakoid Lumen]

14. Isopentenyl diphosphate transport via diffusion, thylakoid lumen
   Phytyl diphosphate [chloroplast] ⇌ Phytyl diphosphate [thylakoid Lumen]

15. Diphosphate transport via diffusion, thylakoid lumen
   Diphosphate [chloroplast] ⇌ Diphosphate [thylakoid Lumen]

16. Ascorbate transport, Thylakoid Lumen
   Ascorbate [chloroplast] ⇌ Ascorbate [thylakoid Lumen]

17. chlorophyllide a transport via ABC system, thylakoid lumen
   Chlorophyllide a [thylakoid Lumen] + ATP [chloroplast] + H2O [chloroplast] → Chlorophyllide a [chloroplast] + ADP [chloroplast] + Phosphate [chloroplast] + H+ [chloroplast]

18. chlorophyllide a transport via ABC system, thylakoid lumen
   Chlorophyllide a [chloroplast] + ATP [chloroplast] + H2O [chloroplast] → Chlorophyllide a [thylakoid Lumen] + ADP [chloroplast] + Phosphate [chloroplast] + H+ [chloroplast]